Glyoxylate Metabolism in an organism or community that the file does not name
Subsystem of ML_bin_16_pep (JianfengLiu1/Biohydrogen_GEMs_iMeta), a genome-scale metabolic model of an organism or community that the file does not name. It holds 3 reactions and 1 gene.
The model file names no subsystems; reactions are grouped by the subsystem or pathway that their identifiers have in BiGG, VMH, KEGG or MetaCyc, so a group may be only a fragment of its pathway.

1. Glycerate kinase (GLYCK), EC 2.7.1.31
   ATP + (R)-Glycerate → 3-Phospho-D-glycerate + ADP + H+  (cytosol)
   Rhea 23516, 23517; KEGG R01514; MetaNetX MNXR100328

2. Glycolate dehydrogenase (NAD) (GLYCLTDx), EC 1.1.1.26, 1.1.1.29, 1.1.1.79
   Glyoxylate + H+ + Nicotinamide adenine dinucleotide - reduced → Glycolate + Nicotinamide adenine dinucleotide  (cytosol)
   Genes: ML_bin_16_GM000456
   Rhea 18229, 18230; KEGG R00717; MetaNetX MNXR100331

3. Glycolate dehydrogenase (NADP) (GLYCLTDy), EC 1.1.1.79
   Glyoxylate + H+ + Nicotinamide adenine dinucleotide phosphate - reduced → Glycolate + Nicotinamide adenine dinucleotide phosphate  (cytosol)
   Genes: ML_bin_16_GM000456
   Rhea 10992, 10993; KEGG R00465; MetaNetX MNXR100332